Path2Models BMID000000140700: Riboflavin metabolism
Organism: Burkholderia pseudomallei (strain K96243)
15 reactions and 24 genes.
The model assigns no subsystems; reactions are grouped by the KEGG pathway of their KEGG reaction, so a group may be only a fragment of its pathway. Arrows are two-way because the pipeline did not curate directions.

1. ATP:FMN adenylyltransferase (MNXR55426_i), EC 2.7.7.2
   H(+) + ATP + flavin mononucleotide <=> diphosphate(3-) + FAD  (intracellular)
   Genes: BPSL0907 or MetaCyc_GJNI_923_MONOMER

2. GTP 7,8-8,9-dihydrolase (diphosphate-forming) (MNXR2835_i), EC 3.5.4.25
   3 H2O + GTP <=> 2 H(+) + diphosphate(3-) + formate + 2,5-diamino-4-hydroxy-6-(5-phosphonatoribosylamino)pyrimidine(3-)  (intracellular)
   Genes: BPSL2626 or BPSS0883 or BPSS1121 or MetaCyc_GJNI_5334_MONOMER or MetaCyc_GJNI_4438_MONOMER or MetaCyc_GJNI_4684_MONOMER or MetaCyc_GJNI_2698_MONOMER

3. 2,5-Diamino-6-hydroxy-4-(5-phosphoribosylamino)-pyrimidine 2-aminohydrolase (MNXR1583_i), EC 3.5.4.26
   H(+) + H2O + 2,5-diamino-4-hydroxy-6-(5-phosphonatoribosylamino)pyrimidine(3-) <=> NH4(+) + 5-amino-6-(5-phospho-D-ribosylamino)uracil  (intracellular)
   Genes: BPSL2624 or BPSS1125 or MetaCyc_GJNI_4688_MONOMER

4. 5-amino-6-(5-phosphoribitylamino)uracil:NADP+ 1'-oxidoreductase (MNXR745_i), EC 1.1.1.193
   H(+) + 5-amino-6-(5-phospho-D-ribosylamino)uracil + NADPH <=> 5-amino-6-(5-phospho-D-ribitylamino)uracil + NADP(+)  (intracellular)
   Genes: BPSL2624 or BPSS1125 or MetaCyc_GJNI_2696_MONOMER

5. R07280 (MNXR4352_i), EC 3.1.3.-
   5-amino-6-(D-ribitylamino)uracil + phosphate <=> 5-amino-6-(5-phospho-D-ribitylamino)uracil + H2O  (intracellular)

6. FMNH2:NADP+ oxidoreductase (MNXR55424_i), EC 1.5.1.-, 1.5.1.29, 1.5.1.38, 1.5.1.39
   2 H(+) + flavin mononucleotide + NADPH <=> FMNH2 + NADP(+)  (intracellular)
   Genes: BPSS1427

7. R09083 (MNXR18583_i), EC 1.14.99.40
   5,6-dimethylbenzimidazole + H2O + D-erythrose 4-phosphate(2-) <=> FMNH2 + dioxygen  (intracellular)
   Genes: BPSL2735

8. FMNH2:NAD+ oxidoreductase (MNXR55427_i), EC 1.5.1.-, 1.5.1.29, 1.5.1.39, 1.5.1.41, 1.5.1.42
   2 H(+) + NADH(2-) + flavin mononucleotide <=> FMNH2 + NAD(+)  (intracellular)
   Genes: BPSS1427 or MetaCyc_GJNI_4100_MONOMER or MetaCyc_GJNI_4272_MONOMER

9. D-ribulose 5-phosphate formate-lyase (L-3,4-dihydroxybutan-2-one 4-phosphate-forming) (MNXR55201_i), EC 4.1.99.12
   H(+) + 1-deoxy-L-glycero-tetrulose 4-phosphate + formate <=> D-ribulose 5-phosphate(2-)  (intracellular)
   Genes: BPSL0678 or BPSL2626 or MetaCyc_GJNI_692_MONOMER

10. riboflavin-5-phosphate phosphohydrolase (acid optimum) (MNXR54973_i), EC 3.1.3.-, 3.1.3.2
   H2O + flavin mononucleotide <=> riboflavin + phosphate  (intracellular)
   Genes: BPSL2018

11. ATP:riboflavin 5'-phosphotransferase (MNXR55877_i), EC 2.7.1.26
   H(+) + flavin mononucleotide + ADP <=> riboflavin + ATP  (intracellular)
   Genes: BPSL0907 or MetaCyc_GJNI_923_MONOMER

12. 6,7-Dimethyl-8-(1-D-ribityl)lumazine:6,7-dimethyl-8-(1-D-ribityl)lumazine 2,3-butanediyltransferase (MNXR4584_i), EC 2.5.1.9
   H(+) + riboflavin + 5-amino-6-(D-ribitylamino)uracil <=> H(+) + 2 6,7-dimethyl-8-(1-D-ribityl)lumazine  (intracellular)
   Genes: BPSL2625 or MetaCyc_GJNI_2697_MONOMER or MetaCyc_GJNI_2699_MONOMER

13. 5-amino-6-(D-ribitylamino)uracil butanedionetransferase (MNXR55878_i), EC 2.5.1.78, 2.5.1.9
   H(+) + 6,7-dimethyl-8-(1-D-ribityl)lumazine + 2 H2O + phosphate <=> H(+) + 1-deoxy-L-glycero-tetrulose 4-phosphate + 5-amino-6-(D-ribitylamino)uracil  (intracellular)
   Genes: BPSL2627 or MetaCyc_GJNI_2699_MONOMER

14. CTP:riboflavin 5'-phosphotransferase (MNXR57281_i), EC 2.7.1.161
   H(+) + CDP + flavin mononucleotide <=> riboflavin + CTP(3-)  (intracellular)
   Genes: BPSL0907

15. GTP 8,9-hydrolase (phosphate-forming) (MNXR57056_i), EC 3.5.4.29
   3 H2O + GTP <=> 2 H(+) + 2-amino-5-formylamino-6-(1-D-ribosylamino)pyrimidin-4(3H)-one 5'-phosphate + 2 phosphate  (intracellular)
   Genes: MetaCyc_GJNI_5334_MONOMER

Genes: BPSL0678, BPSL2626, MetaCyc_GJNI_692_MONOMER, BPSL0907, MetaCyc_GJNI_923_MONOMER, BPSL2018, BPSS0883, BPSS1121, MetaCyc_GJNI_5334_MONOMER, MetaCyc_GJNI_4438_MONOMER, MetaCyc_GJNI_4684_MONOMER, MetaCyc_GJNI_2698_MONOMER, BPSL2624, BPSS1125, MetaCyc_GJNI_4688_MONOMER, MetaCyc_GJNI_2696_MONOMER, BPSL2627, MetaCyc_GJNI_2699_MONOMER, BPSL2625, MetaCyc_GJNI_2697_MONOMER, BPSS1427, BPSL2735, MetaCyc_GJNI_4100_MONOMER, MetaCyc_GJNI_4272_MONOMER